674529.0 (lanl/friendlyNets): Glyoxylate and dicarboxylate metabolism
Organism: Bacteroides faecis
4 reactions and 5 genes.
The model file names no subsystems; reactions are grouped by the subsystem or pathway that their identifiers have in BiGG, VMH, KEGG or MetaCyc, so a group may be only a fragment of its pathway.

- 2 H2O + O2 → 2 H2O2 in the cytosol. hydrogen-peroxide:hydrogen-peroxide oxidoreductase (EC 1.11.1.21, 1.11.1.6), encoded by WP_178678299.1 or K6V30_RS24035 [WP_055269815.1].
- 4-Hydroxy-2-oxoglutarate ⇌ Glyoxalate + Pyruvate in the cytosol. 4-hydroxy-2-oxoglutarate glyoxylate-lyase (pyruvate-forming) (EC 4.1.3.16, 4.1.3.42), encoded by WP_070752733.1 and WP_070752733.1.
- H2O + 10-Formyltetrahydrofolate → Formate + H+ + Tetrahydrofolate in the cytosol. 10-Formyltetrahydrofolate amidohydrolase (EC 3.5.1.10), encoded by purU [WP_055268964.1].
- 2-Phosphoglycolate + H2O → Glycolate + Phosphate in the cytosol. 2-Phosphoglycolate phosphohydrolase (EC 3.1.3.18), encoded by WP_109115115.1.

Genes: WP_178678299.1, K6V30_RS24035, WP_070752733.1, purU, WP_109115115.1